blankName (saracardoso/Metabolic_Models): Beta oxidation of di-unsaturated fatty acids (n-6) (peroxisomal)
Organism: Homo sapiens
19 reactions and 11 genes.

1. MAR03301, EC 1.3.3.6
   linoleoyl-CoA + O2 → H2O2 + trans,cis,cis-2,9,12-octadecatrienoyl-CoA  (peroxisome)
   Genes: ACOX3 or ACOX1
   Evidence: PMID 8973539, 10407780, 11356167 Closed in the default model.

2. MAR03302, EC 4.2.1.17
   H2O + trans,cis,cis-2,9,12-octadecatrienoyl-CoA → (3S)-3-hydroxylinoleoyl-CoA  (peroxisome)
   Genes: HADHA and EHHADH and ECI1 and ECI2
   Evidence: PMID 9920399, 10407780, 7923814, 9568246

3. MAR03304, EC 1.1.1.35, 1.1.1.211
   (3S)-3-hydroxylinoleoyl-CoA + NAD+ → 3-oxolinoleoyl-CoA + H+ + NADH  (peroxisome)
   Genes: ACAA1 and EHHADH and HSD17B4
   Evidence: PMID 7846063

4. MAR03305, EC 2.3.1.16
   3-oxolinoleoyl-CoA + CoA → acetyl-CoA + cis,cis-palmito-7,10-dienoyl-CoA  (peroxisome)
   Genes: ACAA1 and MYO5B
   Evidence: PMID 10407780, 9920399, 7923814, 9568246

5. MAR03306, EC 1.3.3.6
   cis,cis-palmito-7,10-dienoyl-CoA + O2 → H2O2 + trans,cis,cis-2,7,10-hexadecatrienoyl-CoA  (peroxisome)
   Genes: ACOX3 or ACOX1
   Evidence: PMID 8973539, 10407780, 11356167

6. MAR03307, EC 4.2.1.17
   H2O + trans,cis,cis-2,7,10-hexadecatrienoyl-CoA → (3S)-3-hydroxy-cis,cis-palmito-7,10-dienoyl-CoA  (peroxisome)
   Genes: HADHA and EHHADH and ECI1 and ECI2
   Evidence: PMID 9920399, 9568246, 7923814, 10407780, 7775433, 10407780

7. MAR03309, EC 1.1.1.35, 1.1.1.211
   (3S)-3-hydroxy-cis,cis-palmito-7,10-dienoyl-CoA + NAD+ → 3-oxo-cis,cis-7,10-hexadecadienoyl-CoA + H+ + NADH  (peroxisome)
   Genes: ACAA1 and EHHADH and HSD17B4
   Evidence: PMID 10407780, 7775433

8. MAR03310, EC 2.3.1.16
   3-oxo-cis,cis-7,10-hexadecadienoyl-CoA + CoA → acetyl-CoA + cis,cis-myristo-5,8-dienoyl-CoA  (peroxisome)
   Genes: ACAA1 and MYO5B
   Evidence: PMID 10407780, 9568246, 7923814, 9920399, 7775433, 10407780

9. MAR03311, EC 1.3.3.6
   cis,cis-myristo-5,8-dienoyl-CoA + O2 → H2O2 + trans-2-cis,cis-5,8-tetradecatrienoyl-CoA  (peroxisome)
   Genes: ACOX3 or ACOX1
   Evidence: PMID 8973539, 10407780, 11356167 Closed in the default model.

10. MAR03312, EC 4.2.1.17
   H2O + trans-2-cis,cis-5,8-tetradecatrienoyl-CoA → 3(S)-hydroxy-(5Z,8Z)-tetradecadienoyl-CoA  (peroxisome)
   Genes: HADHA and EHHADH and ECI1 and ECI2
   Evidence: PMID 9920399, 10407780, 7923814, 9568246

11. MAR03314, EC 1.1.1.35, 1.1.1.211
   3(S)-hydroxy-(5Z,8Z)-tetradecadienoyl-CoA + NAD+ → 3-oxo-cis,cis-5,8-tetradecadienoyl-CoA + H+ + NADH  (peroxisome)
   Genes: ACAA1 and EHHADH and HSD17B4
   Evidence: PMID 11451959

12. MAR03315, EC 2.3.1.16
   3-oxo-cis,cis-5,8-tetradecadienoyl-CoA + CoA → acetyl-CoA + cis,cis-3,6-dodecadienoyl-CoA  (peroxisome)
   Genes: ACAA1 and MYO5B
   Evidence: PMID 10407780, 9920399, 7923814, 9568246

13. MAR03316, EC 5.3.3.8
   cis,cis-3,6-dodecadienoyl-CoA → trans,cis-lauro-2,6-dienoyl-CoA  (peroxisome)
   Genes: HADHA and EHHADH and ECI1 and ECI2
   Evidence: PMID 10407780

14. MAR03317, EC 4.2.1.17
   H2O + trans,cis-lauro-2,6-dienoyl-CoA → (3S)-3-hydroxydodec-cis-6-enoyl-CoA  (peroxisome)
   Genes: HADHA and EHHADH and ECI1 and ECI2
   Evidence: PMID 9920399, 10407780, 7923814, 9568246

15. MAR03319, EC 1.1.1.35, 1.1.1.211
   (3S)-3-hydroxydodec-cis-6-enoyl-CoA + NAD+ → 3-oxolaur-6-cis-enoyl-CoA + H+ + NADH  (peroxisome)
   Genes: ACAA1 and EHHADH and HSD17B4

16. MAR03320, EC 2.3.1.16
   3-oxolaur-6-cis-enoyl-CoA + CoA → 4-cis-decenoyl-CoA + acetyl-CoA  (peroxisome)
   Genes: ACAA1 and MYO5B
   Evidence: PMID 7923814, 9920399, 10407780, 9568246

17. MAR03321, EC 1.3.3.6
   4-cis-decenoyl-CoA → 2-trans-4-cis-decadienoyl-CoA + 2 H+  (peroxisome)
   Genes: ACOX3 or ACOX1
   Evidence: PMID 8973539, 10407780, 11356167

18. MAR03322, EC 1.3.1.34
   2-trans-4-cis-decadienoyl-CoA + H+ + NADH → NAD+ + trans-3-decenoyl-CoA  (peroxisome)
   Genes: DECR1 or DECR2
   Evidence: PMID 7775433, 11356164

19. MAR03323, EC 5.3.3.8
   (2E)-decenoyl-CoA ⇌ trans-3-decenoyl-CoA  (peroxisome)
   Genes: HADHA and EHHADH and ECI1 and ECI2

Genes: ACOX3, ACOX1, HADHA, EHHADH, ECI1, ECI2, ACAA1, HSD17B4, MYO5B, DECR1, DECR2